Lactobacillus acidophilus 30SC (Tjmoutinho/Lactobacillus): Lysine biosynthesis
Organism: Lactobacillus acidophilus 30SC
7 reactions and 4 genes.
The model file names no subsystems; reactions are grouped by the subsystem or pathway that their identifiers have in BiGG, VMH, KEGG or MetaCyc, so a group may be only a fragment of its pathway.

reaction | equation | compartment | EC | gene rule | PMID
rxn01972_c: N6-Acetyl-LL-2,6-diaminoheptanedioate amidohydrolase | H2O + N-acetyl-LL-2,6-diaminopimelate ⇌ Acetate + LL-2,6-Diaminopimelate | cytosol | 3.5.1.47 | 891391_._3_._peg_._847 | -
rxn01974_c: LL-2,6-Diaminoheptanedioate 2-epimerase | LL-2,6-Diaminopimelate ⇌ meso-2,6-Diaminopimelate | cytosol | 5.1.1.7 | 891391_._3_._peg_._843 | -
rxn00313_c: meso-2,6-diaminoheptanedioate carboxy-lyase (L-lysine-forming) | H+ + meso-2,6-Diaminopimelate → CO2 + L-Lysine | cytosol | 4.1.1.20 | 891391_._3_._peg_._845 | -
rxn02011_c: UDP-N-acetylmuramoyl-L-alanyl-D-glutamate:(L)-meso-2,6-diaminoheptanedioate gamma-ligase (ADP-forming) | ATP + meso-2,6-Diaminopimelate + UDP-N-acetylmuramoyl-L-alanyl-D-glutamate → ADP + Phosphate + H+ + UDP-N-acetylmuramoyl-L-alanyl-D-gamma-glutamyl-meso-2-6-diaminopimelate | cytosol | 6.3.2.13 | - | -
rxn03164_c: UDP-N-acetylmuramoyl-L-alanyl-D-glutamyl-meso-2,6-diaminoheptanedioate:D-alanyl-D-alanine ligase(ADP-forming) | ATP + Ala-Ala + UDP-N-acetylmuramoyl-L-alanyl-D-gamma-glutamyl-meso-2-6-diaminopimelate → ADP + Phosphate + H+ + UDP-N-acetylmuramoyl-L-alanyl-D-glutamyl-6-carboxy-L-lysyl-D-alanyl- D-alanine | cytosol | 6.3.2.10, 6.3.2.15 | - | -
rxn03012_c: rxn03012 | L-2-Amino-6-oxopimelate → H2O + H+ + tetrahydrodipicolinate | cytosol | 3.5.99.- | - | -
rxn03030_c: Acetyl-CoA:L-2,3,4,5-tetrahydrodipicolinate N2-acetyltransferase | H2O + Acetyl-CoA + tetrahydrodipicolinate ⇌ CoA + L-2-Acetamido-6-oxopimelate | cytosol | 2.3.1.89 | 891391_._3_._peg_._846 | -